Nucleotide sugar metabolism in Escherichia coli 99 0741
Subsystem of AGORA2 Escherichia coli 99 0741, a genome-scale metabolic model of Escherichia coli 99 0741, version 2.01. It holds 6 reactions and 12 genes.

reaction | equation | compartment | EC | gene rule | PMID
GTP:alpha-D-glucose-1-phosphate guanylyltransferase | D-Glucose 1-phosphate + GTP + H+ => GDP-glucose + Diphosphate | cytosol | - | WP_000011601.1 or EC970259_RS17860 | -
CDP-3,6-dideoxy-D-glucose 2-epimerase | CDP-3,6-dideoxy-D-glucose <=> CDP-3,6-dideoxy-D-mannose | cytosol | - | WP_000866672.1 or EC970259_RS01150 | -
ADP:glucose-1-phosphate adenylyltransferase | ADP + D-Glucose 1-phosphate + H+ <=> ADP alpha-D-glucoside(2-) + phosphate | cytosol | - | WP_001090383.1 | -
Glucose-1-Phosphate Thymidylyltransferase | dTTP + D-Glucose 1-phosphate + H+ => dTDP-glucose(2-) + Diphosphate | cytosol | 2.7.7.24 | WP_001367822.1 or EC970259_RS22350 or EC970259_RS02710 | -
DTDPglucose 4, 6-Dehydratase | dTDP-glucose(2-) => dTDP-4-dehydro-6-deoxy-alpha-D-glucose(2-) + H2O | cytosol | 4.2.1.46 | EC970259_RS22355 or WP_000699408.1 | -
ATP:D-ribose-5-phosphate 1-phosphotransferase | ATP + alpha-D-Ribose 5-phosphate <=> ADP + H+ + D-Ribose 1,5-bisphosphate | cytosol | - | WP_000068079.1 or EC970259_RS24975 | -

Genes: WP_000011601.1, EC970259_RS17860, WP_000866672.1, EC970259_RS01150, WP_001090383.1, WP_001367822.1, EC970259_RS22350, EC970259_RS02710, WP_000068079.1, EC970259_RS24975, EC970259_RS22355, WP_000699408.1